Pathway: Pyruvate metabolism - Streptococcus agalactiae 138P
KEGG pathway sagp00620
Organism: Streptococcus agalactiae 138P (Prokaryotes > Bacteria > Bacilli > Streptococcus)
Genes are placed on KEGG's reference pathway by orthology. The organism may not use every step.
Class: Metabolism > Carbohydrate metabolism

Pyruvate oxidation, pyruvate => acetyl-CoA (module M00307, complete in this genome):
1) Pyruvate + Thiamin diphosphate => 2-(alpha-Hydroxyethyl)thiamine diphosphate. Pyruvate + Thiamin diphosphate <=> 2-(alpha-Hydroxyethyl)thiamine diphosphate + CO2 (R00014, EC 1.2.4.1). Catalysed by pyruvate dehydrogenase E1 component subunit alpha: V193_04175; pyruvate dehydrogenase E1 component subunit beta: V193_04180.
2) 2-(alpha-Hydroxyethyl)thiamine diphosphate + Enzyme N6-(lipoyl)lysine <=> [Dihydrolipoyllysine-residue acetyltransferase] S-acetyldihydrolipoyllysine + Thiamin diphosphate (R03270, EC 1.2.4.1). Catalysed by pyruvate dehydrogenase E1 component subunit alpha: V193_04175; pyruvate dehydrogenase E1 component subunit beta: V193_04180.
3) [Dihydrolipoyllysine-residue acetyltransferase] S-acetyldihydrolipoyllysine <=> Acetyl-CoA + Enzyme N6-(dihydrolipoyl)lysine. Acetyl-CoA + Enzyme N6-(dihydrolipoyl)lysine <=> CoA + [Dihydrolipoyllysine-residue acetyltransferase] S-acetyldihydrolipoyllysine (R02569, EC 2.3.1.12). Catalysed by pyruvate dehydrogenase E2 component (dihydrolipoyllysine-residue acetyltransferase): V193_04185.
* Alternative to steps 1-3: Pyruvate => Acetyl-CoA. Pyruvate + CoA + NAD+ <=> Acetyl-CoA + CO2 + NADH + H+ (R00209, EC 1.2.1.104). Catalysed by pyruvate dehydrogenase E1 component subunit alpha: V193_04175; pyruvate dehydrogenase E1 component subunit beta: V193_04180; dihydrolipoyl dehydrogenase: V193_04190; pyruvate dehydrogenase E2 component (dihydrolipoyllysine-residue acetyltransferase): V193_04185.
4) Enzyme N6-(dihydrolipoyl)lysine <=> Enzyme N6-(lipoyl)lysine. Enzyme N6-(dihydrolipoyl)lysine + NAD+ <=> Enzyme N6-(lipoyl)lysine + NADH + H+ (R07618, EC 1.8.1.4). Catalysed by dihydrolipoyl dehydrogenase: V193_04190.

C4-dicarboxylic acid cycle, NADP - malic enzyme type (module M00172, partly present):
1) Phosphoenolpyruvate => Oxaloacetate. Orthophosphate + Oxaloacetate <=> H2O + Phosphoenolpyruvate + CO2 (R00345, EC 4.1.1.31). Catalysed by phosphoenolpyruvate carboxylase: V193_03580.
2) Oxaloacetate <=> (S)-Malate. Reaction R00343. No gene is listed for this step.
3) (S)-Malate <=> Pyruvate + CO2. Reaction R00216. No gene is listed for this step.
4) Pyruvate <=> Phosphoenolpyruvate. ATP + Pyruvate + Orthophosphate <=> AMP + Phosphoenolpyruvate + Diphosphate (R00206, EC 2.7.9.1). Catalysed by pyruvate, orthophosphate dikinase: V193_07460.

Further reactions:
* Acetyl phosphate <=> Acetate. ATP + Acetate <=> ADP + Acetyl phosphate (R00315, EC 2.7.2.1). Catalysed by acetate kinase: V193_01920.
* Phosphoenolpyruvate => Pyruvate. ATP + Pyruvate <=> ADP + Phosphoenolpyruvate (R00200, EC 2.7.1.40). Catalysed by pyruvate kinase: V193_04355.
* Acetyl phosphate => Acetate. Acetyl phosphate + H2O <=> Acetate + Orthophosphate (R00317, EC 3.6.1.7). Catalysed by acylphosphatase: V193_07170.
* Acetyl-CoA + Formate <=> Pyruvate. Acetyl-CoA + Formate <=> CoA + Pyruvate (R00212, EC 2.3.1.54). Catalysed by formate C-acetyltransferase: V193_07725.
* Acetyl-CoA => Acetoacetyl-CoA. 2 Acetyl-CoA <=> CoA + Acetoacetyl-CoA (R00238, EC 2.3.1.9). Catalysed by acetyl-CoA C-acetyltransferase: V193_02625.
* Acetyl-CoA => Malonyl-CoA. ATP + Acetyl-CoA + HCO3- <=> ADP + Orthophosphate + Malonyl-CoA (R00742, EC 6.4.1.2). Catalysed by acetyl-CoA carboxylase, biotin carboxylase subunit: V193_00665; acetyl-CoA carboxylase carboxyl transferase subunit alpha: V193_00675; acetyl-CoA carboxylase carboxyl transferase subunit beta: V193_00670; acetyl-CoA carboxylase biotin carboxyl carrier protein: V193_00655.
* (R)-Lactate <=> Pyruvate. (R)-Lactate + NAD+ <=> Pyruvate + NADH + H+ (R00704, EC 1.1.1.28). Catalysed by D-lactate dehydrogenase: V193_03250.
* Phosphoenolpyruvate => Pyruvate. Nucleoside triphosphate + Pyruvate <=> NDP + Phosphoenolpyruvate (R02320, EC 2.7.1.40). Catalysed by pyruvate kinase: V193_04355.
* (S)-Lactate <=> Pyruvate. (S)-Lactate + NAD+ <=> Pyruvate + NADH + H+ (R00703, EC 1.1.1.27). Catalysed by L-lactate dehydrogenase: V193_04440.
* Acetaldehyde <=> Acetyl-CoA. Acetaldehyde + CoA + NAD+ <=> Acetyl-CoA + NADH + H+ (R00228, EC 1.2.1.10). Catalysed by acetaldehyde dehydrogenase / alcohol dehydrogenase: V193_01260.
* Ethanol <=> Acetaldehyde. Ethanol + NAD+ <=> Acetaldehyde + NADH + H+ (R00754, EC 1.1.1.1). Catalysed by acetaldehyde dehydrogenase / alcohol dehydrogenase: V193_01260.
* (R)-S-Lactoylglutathione => (R)-Lactate. (R)-S-Lactoylglutathione + H2O <=> Glutathione + (R)-Lactate (R01736, EC 3.1.2.6). Catalysed by hydroxyacylglutathione hydrolase: V193_02900.
* (R)-S-Lactoylglutathione <=> Methylglyoxal. (R)-S-Lactoylglutathione <=> Glutathione + Methylglyoxal (R02530, EC 4.4.1.5). Catalysed by lactoylglutathione lyase: V193_06610, V193_06870.

Modules complete in this genome:
* Pyruvate oxidation, pyruvate => acetyl-CoA (M00307)
